657316.3 (emmamglass/PATHGENN): Phenylalanine, tyrosine and tryptophan biosynthesis
Organism: Megamonas hypermegale ART12/1
19 reactions and 29 genes.
The model file names no subsystems; reactions are grouped by the subsystem or pathway that their identifiers have in BiGG, VMH, KEGG or MetaCyc, so a group may be only a fragment of its pathway.
Gene identifiers with a prefix, such as mhg:MHY_01510, appear to be sequence matches in KEGG and can belong to other species.

1. Dahpsyn-Rxn.N, EC 2.5.1.54, 4.1.2.15
   Phosphoenolpyruvate + H2O + D-Erythrose4-phosphate → DAHP + Phosphate  (cytosol)
   Genes: mhg:MHY_01510 or mfun:GXM21_10865 or mhg:MHY_19820

2. 3-Dehydroquinate-Synthase-Rxn.D, EC 4.2.3.4
   DAHP → Phosphate + 5-Dehydroquinate  (cytosol)
   Genes: mhg:MHY_23990

3. 3-DEHYDROQUINATE-DEHYDRATASE-RXN, EC 4.2.1.10
   5-Dehydroquinate ⇌ 3-Dehydroshikimate + H2O  (cytosol)
   Genes: mhg:MHY_09870

4. Shikimate 5-Dehydrogenase, EC 1.1.1.25, 1.1.1.282
   NADP + Shikimate ⇌ NADPH + H+ + 3-Dehydroshikimate  (cytosol)
   Genes: mfun:GXM21_03390

5. L-Arogenate hydro-lyase (decarboxylating), EC 4.2.1.51, 4.2.1.91
   Pretyrosine + H+ → CO2 + L-Phenylalanine + H2O  (cytosol)
   Genes: klw:DA718_06690 or mhg:MHY_19840 or haa:A5892_18630 or mfun:GXM21_02350

6. ATP:shikimate 3-phosphotransferase, EC 2.7.1.71
   Shikimate + ATP ⇌ 3-phosphoshikimate + ADP + H+  (cytosol)
   Genes: mhg:MHY_24010 or mfun:GXM21_08965

7. 3-Phosphoshikimate 1-Carboxyvinyltransferase, EC 2.5.1.19
   Phosphoenolpyruvate + 3-phosphoshikimate → 5-O--1-Carboxyvinyl-3-phosphoshikimate + Phosphate  (cytosol)
   Genes: mhg:MHY_23770

8. Chorismate Synthase, EC 4.2.3.5
   5-O--1-Carboxyvinyl-3-phosphoshikimate → Phosphate + Chorismate  (cytosol)
   Genes: mfun:GXM21_08960

9. Chorismate Mutase, EC 5.4.99.5
   Chorismate → Prephenate  (cytosol)
   Genes: mfun:GXM21_02365 or mhg:MHY_23890

10. Prephenate Dehydratase, EC 4.2.1.51, 4.2.1.91
   Prephenate + H+ → Phenylpyruvate + H2O + CO2  (cytosol)
   Genes: klw:DA718_06690 or mhg:MHY_19840 or haa:A5892_18630 or mfun:GXM21_02350

11. L-arogenate:2-oxoglutarate aminotransferase, EC 2.6.1.57, 2.6.1.78
   Oxaloacetate + Pretyrosine ⇌ L-Aspartate + Prephenate  (cytosol)
   Genes: mdv:C5Q96_00430 or mhg:MHY_07170

12. Prephenate Dehydrogenase, EC 1.3.1.12
   NAD + Prephenate → NADH + CO2 + p-hydroxyphenylpyruvate  (cytosol)
   Genes: mhg:MHY_01520 or mfun:GXM21_10870

13. ANS, EC 4.1.3.27
   L-Glutamine + Chorismate → Pyruvate + L-Glutamate + H+ + Anthranilate  (cytosol)
   Genes: mhg:MHY_05500 or mfun:GXM21_12365

14. ANPRT, EC 2.4.2.18
   Anthranilate + PRPP → PPi + H+ + N-5-phosphoribosyl-anthranilate  (cytosol)
   Genes: daa:AKL17_1428 or mhg:MHY_05470 or mfun:GXM21_12360

15. Pra Isomerase, EC 5.3.1.24
   N-5-phosphoribosyl-anthranilate ⇌ 1-(2-carboxyphenylamino)-1-deoxyribulose 5-phosphate  (cytosol)
   Genes: mfun:GXM21_12355

16. 1-(2-Carboxyphenylamino)-1-deoxy-D-ribulose-5-phosphate, EC 4.1.1.48
   1-(2-carboxyphenylamino)-1-deoxyribulose 5-phosphate + H+ → H2O + CO2 + Indoleglycerol phosphate  (cytosol)
   Genes: mfun:GXM21_12355 or mhg:MHY_05450

17. (1S,2R)-1-C-(Indol-3-Yl)Glycerol 3-Phosphate D-Glyceraldehyde-3-Phosphate-Lyase, EC 4.1.2.8, 4.2.1.20
   Indoleglycerol phosphate ⇌ indol + Glyceraldehyde3-phosphate  (cytosol)
   Genes: mhg:MHY_05410 or mhg:MHY_05420

18. L-Serine hydro-lyase (adding indoleglycerol-phosphate), EC 4.2.1.122, 4.2.1.20
   L-Serine + indol → L-Tryptophan + H2O  (cytosol)
   Genes: mhg:MHY_05410 or mhg:MHY_05420

19. Chorismate Pyruvate-Lyase (Amino-Accepting; Anthranilate-Forming), EC 4.1.3.27
   NH3 + Chorismate → H2O + Pyruvate + H+ + Anthranilate  (cytosol)
   Genes: mhg:MHY_05500 or mfun:GXM21_12365